KBase model GCF_000008725.1: genome-scale metabolic model of Chlamydia trachomatis D/UW-3/CX

The model has 739 reactions, 731 metabolites and 267 genes. Metabolites by compartment: cytosol 671, extracellular space 60.
The model file names no subsystems; reactions are grouped by the subsystem or pathway that their identifiers have in BiGG, VMH, KEGG or MetaCyc, so a group may be only a fragment of its pathway.

Subsystems (reactions, genes):
- Reactions with no subsystem: 182, 122
- Exchange and demand reactions: 62, 0
- Glycerophospholipid metabolism: 41, 8
- Transport: 38, 15
- Fatty acid biosynthesis: 30, 8
- Pyrimidine metabolism: 25, 16
- Purine metabolism: 22, 6
- Porphyrin and chlorophyll metabolism: 21, 9
- Lipopolysaccharide biosynthesis: 18, 8
- Phenylalanine, tyrosine and tryptophan biosynthesis: 16, 9
- Transport, Inner Membrane: 15, 4
- Glycolysis / Gluconeogenesis: 14, 12
- Terpenoid backbone biosynthesis: 12, 7
- Pantothenate and CoA biosynthesis: 12, 2
- Ubiquinone and other terpenoid-quinone biosynthesis: 11, 1
- Lipopolysaccharide Biosynthesis / Recycling: 10, 0
- Folate biosynthesis: 9, 3
- Riboflavin metabolism: 9, 5
- Pentose phosphate pathway: 9, 7
- Nicotinate and nicotinamide metabolism: 8, 0
- Glycine, serine and threonine metabolism: 7, 5
- Lysine biosynthesis: 7, 3
- Valine, leucine and isoleucine degradation: 7, 1
- Citrate cycle (TCA cycle): 6, 7
- One carbon pool by folate: 6, 3
- Alanine, aspartate and glutamate metabolism: 6, 2
- Peptidoglycan biosynthesis: 5, 2
- Arginine and proline metabolism: 5, 1
- Cofactor and Prosthetic Group Biosynthesis: 5, 2
- Amino sugar and nucleotide sugar metabolism: 5, 4
- Cysteine and methionine metabolism: 5, 0
- Starch and sucrose metabolism: 4, 2
- Histidine metabolism: 4, 0
- Streptomycin biosynthesis: 4, 0
- Nitrogen metabolism: 4, 0
- Oxidative Phosphorylation: 3, 4
- Vitamin B6 metabolism: 3, 1
- Valine, leucine and isoleucine biosynthesis: 3, 1
- Glyoxylate and dicarboxylate metabolism: 3, 1
- Thiamine metabolism: 3, 1
- Fatty Acid Degradation: 3, 0
- Lysine degradation: 2, 1
- Transport, Vacuolar: 2, 2
- Carbon fixation in photosynthetic organisms: 2, 2
- Inorganic Ion Transport and Metabolism: 2, 3
- Methane metabolism: 2, 1
- Citric Acid Cycle: 2, 2
- D-Glutamine and D-glutamate metabolism: 2, 2
- Glutathione metabolism: 2, 2
- long-chain fatty acid activation: 2, 1
- Sulfur metabolism: 2, 1
- Alternate Carbon Metabolism: 2, 1
- Lipid A-core biosynthesis (E. coli K-12): 2, 0
- superpathway of chorismate metabolism: 2, 0
- beta-Alanine metabolism: 2, 0
- Valine, leucine, and isoleucine metabolism: 2, 0
- Fatty Acid Metabolism: 2, 0
- Caffeine metabolism: 2, 0
- superpathway of (Kdo)2-lipid A biosynthesis: 1, 1
- (aminomethyl)phosphonate degradation: 1, 1
- superpathway of phospholipid biosynthesis I (bacteria): 1, 2
- Lipoic acid metabolism: 1, 1
- superoxide radicals degradation: 1, 1
- rubber biosynthesis: 1, 1
- heterolactic fermentation: 1, 1
- Butanoate metabolism: 1, 1
- aerobic respiration I (cytochrome c): 1, 2
- Carbon fixation pathways in prokaryotes: 1, 2
- superpathway of cytosolic glycolysis (plants), pyruvate dehydrogenase and TCA cycle: 1, 3
- Nucleotide Metabolism: 1, 1
- Biotin metabolism: 1, 1
- Fructose and mannose metabolism: 1, 1
- pentose phosphate pathway (oxidative branch) I: 1, 1
- Fatty acid activation: 1, 1
- Proline Metabolism: 1, 0
- Propanoate metabolism: 1, 0
- Channel-type facilitator: 1, 0
- Pyruvate metabolism: 1, 0
- Chloroalkane and chloroalkene degradation: 1, 0
- Transport, Outer Membrane: 1, 0
- Transport, extracellular: 1, 0
- superpathway of purine nucleotides de novo biosynthesis II: 1, 0
- Pyridoxine Metabolism: 1, 0
- Nucleotides and nucleic acids: 1, 0
- Teichoic acid biosynthesis: 1, 0
- Taurine and hypotaurine metabolism: 1, 0
- Alanine and Aspartate Metabolism: 1, 0
- superpathway of purines degradation in plants: 1, 0
- Threonine and Lysine Metabolism: 1, 0
- L-lysine biosynthesis I: 1, 0
- superpathway of branched chain amino acid biosynthesis: 1, 0
- hydrogen oxidation II (aerobic, NAD): 1, 0
- Pentose and glucuronate interconversions: 1, 0
- C5-Branched dibasic acid metabolism: 1, 0
- UTP and CTP dephosphorylation II: 1, 0
- D-Alanine metabolism: 1, 0
- Synthesis and degradation of ketone bodies: 1, 0
- L-glutamate degradation V (via hydroxyglutarate): 1, 0
- Toluene degradation: 1, 0
- Fatty acid synthesis: 1, 0
- L-proline biosynthesis II (from arginine): 1, 0

Biomass reaction GramNegativeBiomass auto biomass: 35.5403 H2O + 40.1102 ATP + 0.00309647 NAD + 0.00309647 NADP + 0.00309647 CoA + 0.00309647 FAD + 0.00309647 Pyridoxal phosphate + 0.00309647 S-Adenosyl-L-methionine + 0.219088 L-Glutamate + 0.00309647 Heme + 0.00309647 Mn2+ + 0.50987 Glycine + 0.00309647 Zn2+ + 0.427934 L-Alanine + 0.135407 GTP + 0.285438 L-Lysine + 0.200831 L-Aspartate + 0.00309647 GSH + 0.00309647 Sulfate + 0.246697 L-Arginine + 0.0841036 CTP + 0.219088 L-Glutamine + 0.179456 L-Serine + 0.00309647 TPP + 0.00309647 Cu2+ + 0.127801 L-Methionine + 0.0908319 UTP + 0.00309647 Ca2+ + 0.0472019 L-Tryptophan + 0.154519 L-Phenylalanine + 0.120677 L-Tyrosine + 0.0761465 L-Cysteine + 0.00309647 Tetrahydrofolate + 0.00309647 Cl- + 0.375389 L-Leucine + 0.01881 dATP + 0.00309647 Putrescine + 0.0792636 L-Histidine + 0.184355 L-Proline + 0.200831 L-Asparagine + 0.00309647 Co2+ + 0.352233 L-Valine + 0.211073 L-Threonine + 0.00309647 Calomide + 0.00309647 10-Formyltetrahydrofolate + 0.00309647 K+ + 0.00309647 Riboflavin + 0.0132343 dGTP + 0.00309647 Mg + 0.00309647 Spermidine + 0.241799 L-Isoleucine + 0.00309647 5-Methyltetrahydrofolate + 0.0132343 dCTP + 0.01881 TTP + 0.00309647 Siroheme + 0.0250106 Bactoprenyl diphosphate + 0.00309647 Fe2+ + 0.00309647 fe3 + 0.00309647 ACP + 0.00309647 2-Demethylmenaquinone 8 + 0.0250106 core oligosaccharide lipid A + 0.00309647 Menaquinone 8 + 0.010648 phosphatidylethanolamine dioctadecanoyl + 0.010648 Phosphatidylglycerol dioctadecanoyl + 0.00309647 Ubiquinone-8 + 0.0250106 Peptidoglycan polymer (n subunits) + 0.010648 Diisoheptadecanoylphosphatidylethanolamine + 0.010648 Dianteisoheptadecanoylphosphatidylethanolamine + 0.010648 Diisoheptadecanoylphosphatidylglycerol + 0.010648 Dianteisoheptadecanoylphosphatidylglycerol + 0.010648 Stearoylcardiolipin (B. subtilis) + 0.010648 Isoheptadecanoylcardiolipin (B. subtilis) + 0.010648 Anteisoheptadecanoylcardiolipin (B. subtilis) + Protein biosynthesis + DNA replication + RNA transcription => 40 ADP + 39.9969 Phosphate + 0.484607 PPi + 40 H+ + 0.00309647 Dimethylbenzimidazole + 0.00309647 Cobinamide + Biomass + 0.00309647 apo-ACP + 0.0250106 Peptidoglycan polymer (n-1 subunits)